Lactobacillus reuteri strain 482_46 (Tjmoutinho/Lactobacillus): Glycerolipid metabolism
Organism: Limosilactobacillus reuteri
4 reactions and 7 genes.
The model file names no subsystems; reactions are grouped by the subsystem or pathway that their identifiers have in BiGG, VMH, KEGG or MetaCyc, so a group may be only a fragment of its pathway.

reaction | equation | compartment | EC | gene rule | PMID
glycerol:NAD+ 2-oxidoreductase | NAD + Glycerol ⇌ NADH + H+ + Glycerone | cytosol | 1.1.1.6 | 1598_._175_._peg_._762 or 1598_._175_._peg_._762 | -
ATP:glycerol 3-phosphotransferase | ATP + Glycerol ⇌ ADP + H+ + Glycerol-3-phosphate | cytosol | 2.7.1.30 | 1598_._175_._peg_._233 | -
Glycerol:NAD+ oxidoreductase | NAD + Glycerol ⇌ NADH + H+ + D-Glyceraldehyde | cytosol | 1.1.1.-, 1.1.1.1, 1.1.1.21 | 1598_._175_._peg_._1732 or 1598_._175_._peg_._2126 or 1598_._175_._peg_._359 or 1598_._175_._peg_._470 | -
propane-1,3-diol:NAD+ 1-oxidoreductase | NAD + 1,3-Propanediol ⇌ NADH + H+ + 3-Hydroxypropanal | cytosol | 1.1.1.202 | 1598_._175_._peg_._996 or 1598_._175_._peg_._996 | -

Genes: 1598_._175_._peg_._762, 1598_._175_._peg_._233, 1598_._175_._peg_._1732, 1598_._175_._peg_._2126, 1598_._175_._peg_._359, 1598_._175_._peg_._470, 1598_._175_._peg_._996